One subsystem of AGORA2 Escherichia coli 88 1467, a genome-scale metabolic model of Escherichia coli 88 1467, version 2.01: 3 reactions and 2 genes.

- CoA + 3-Oxoadipyl-CoA -> Acetyl-CoA + Succinyl-CoA in the cytosol. 3-oxoadipyl-CoA thiolase (EC 2.3.1.174), no gene assigned.
- cis-1,2-dihydroxycyclohexa-3,5-diene-1-carboxylate + NAD+ -> Catechol + CO2 + H+ + NADH in the cytosol. 1,2-dihydrodihydroxybenzoate dehydrogenase (EC 1.3.1.25), encoded by WP_000347633.1.
- Benzoylformate + H+ <-> Benzaldehyde + CO2 in the cytosol. benzoylformate carboxy-lyase, encoded by BD99_RS13375.

Genes: WP_000347633.1, BD99_RS13375

Subsystem: Benzoate degradation